Phenylalanine metabolism in Alistipes nov ERR2221210
Subsystem of AGORA2 Alistipes nov ERR2221210, a genome-scale metabolic model of Alistipes nov ERR2221210, version 2.01. It holds 9 reactions and 8 genes.

1. 3-deoxy-D-arabino-heptulosonate 7-phosphate synthetase, EC 4.1.2.15
   D-Erythrose 4-phosphate + H2O + Phosphoenolpyruvate -> 2-Dehydro-3-deoxy-D-arabino-heptonate 7-phosphate + phosphate  (cytosol)
   Genes: unknown gene and ERR2221210.contigs.RAST.CDS.145 and unknown gene

2. 3-dehydroquinate synthase, EC 4.2.3.4
   2-Dehydro-3-deoxy-D-arabino-heptonate 7-phosphate -> 3-Dehydroquinate + phosphate  (cytosol)
   Genes: ERR2221210.contigs.RAST.CDS.157

3. 3-dehydroquinate dehydratase, irreversible, EC 4.2.1.10
   3-Dehydroquinate -> 3-Dehydroshikimate + H2O  (cytosol)
   Genes: ERR2221210.contigs.RAST.CDS.42

4. shikimate dehydrogenase, EC 1.1.1.25
   3-Dehydroshikimate + H+ + NADPH <-> NADP+ + Shikimate  (cytosol)
   Genes: ERR2221210.contigs.RAST.CDS.547

5. shikimate kinase, EC 2.7.1.71
   ATP + Shikimate -> ADP + H+ + Shikimate 5-phosphate  (cytosol)
   Genes: ERR2221210.contigs.RAST.CDS.1916

6. 3-phosphoshikimate 1-carboxyvinyltransferase, EC 2.5.1.19
   Phosphoenolpyruvate + Shikimate 5-phosphate <-> 5-O-(1-Carboxyvinyl)-3-phosphoshikimate + phosphate  (cytosol)
   Genes: ERR2221210.contigs.RAST.CDS.715

7. chorismate synthase, EC 4.2.3.5
   5-O-(1-Carboxyvinyl)-3-phosphoshikimate -> chorismate + phosphate  (cytosol)
   Genes: ERR2221210.contigs.RAST.CDS.714

8. L-arogenate:2-oxoglutarate aminotransferase, EC 2.6.1.57
   L-Arogenate + Oxaloacetate <-> L-aspartate + Prephenate  (cytosol)
   Genes: ERR2221210.contigs.RAST.CDS.585

9. Phenylalanine Transaminase, EC 2.6.1.1, 2.6.1.42, 2.6.1.5, 2.6.1.57, 2.6.1.58, 2.6.1.9
   2-Oxoglutarate + L-phenylalanine <-> L-glutamate + keto-phenylpyruvate  (cytosol)
   Genes: ERR2221210.contigs.RAST.CDS.585

Genes: ERR2221210.contigs.RAST.CDS.714, ERR2221210.contigs.RAST.CDS.145, ERR2221210.contigs.RAST.CDS.157, ERR2221210.contigs.RAST.CDS.42, ERR2221210.contigs.RAST.CDS.585, ERR2221210.contigs.RAST.CDS.715, ERR2221210.contigs.RAST.CDS.547, ERR2221210.contigs.RAST.CDS.1916